Fatty Acid Degradation in an organism or community that the file does not name
Subsystem of SRR9220565.asm1 (Gibbons-Lab/2021_microbiome_course_data), a genome-scale metabolic model of an organism or community that the file does not name. It holds 7 reactions and 10 genes.
The model file names no subsystems; reactions are grouped by the subsystem or pathway that their identifiers have in BiGG, VMH, KEGG or MetaCyc, so a group may be only a fragment of its pathway.

- Crotonoyl-CoA + H+ + Nicotinamide adenine dinucleotide - reduced -> Butanoyl-CoA + Nicotinamide adenine dinucleotide in the cytosol. Acyl-CoA dehydrogenase (butanoyl-CoA) (EC 1.3.1.44, 1.3.1.9, 1.3.99.2), encoded by k141_43_97. KEGG R01171; MetaNetX MNXR95305.
- H+ + Trans-Hex-2-enoyl-CoA + Nicotinamide adenine dinucleotide - reduced <-> Hexanoyl-CoA (n-C6:0CoA) + Nicotinamide adenine dinucleotide in the cytosol. Acyl-CoA dehydrogenase (hexanoyl-CoA) (EC 1.3.1.44), encoded by k141_152_61 or k141_43_97. MetaNetX MNXR95308.
- Nicotinamide adenine dinucleotide + Octanoyl-CoA (n-C8:0CoA) <-> H+ + Nicotinamide adenine dinucleotide - reduced + Trans-Oct-2-enoyl-CoA in the cytosol. Acyl-CoA dehydrogenase (octanoyl-CoA) (EC 1.3.99.3), encoded by k141_152_61 or k141_43_97. MetaNetX MNXR95310.
- ATP + Coenzyme A + Tetradecanoate (n-C14:0) -> AMP + Diphosphate + Tetradecanoyl-CoA (n-C14:0CoA) in the cytosol. Fatty acid  CoA ligase  tetradecanoate, encoded by k141_102_158 or k141_104_30 or k141_168_25 or k141_21_21 or k141_46_87. MetaNetX MNXR99145.
- Nicotinamide adenine dinucleotide + Tetradecanoyl-CoA (n-C14:0CoA) <-> H+ + Nicotinamide adenine dinucleotide - reduced + Trans-Tetradec-2-enoyl-CoA in the cytosol. Acyl-CoA dehydrogenase (tetradecanoyl-CoA) (EC 1.3.99.3), encoded by k141_152_61 or k141_43_97. MetaNetX MNXR95315.
- (S)-3-Hydroxybutanoyl-CoA <-> (R)-3-Hydroxybutyryl-CoA in the cytosol. 3 hydroxyacyl CoA dehydratase  3 hydroxybutanoyl CoA, encoded by k141_146_30 or k141_46_71.
- (R)-3-Hydroxybutyryl-CoA + H2O -> (R)-3-Hydroxybutanoate + Coenzyme A + H+ in the cytosol. R hydroxy acyl CoA thioesterase  C40, encoded by k141_45_79.

Genes: k141_43_97, k141_152_61, k141_102_158, k141_104_30, k141_168_25, k141_21_21, k141_46_87, k141_146_30, k141_46_71, k141_45_79